A KEGG organism pathway
Organism: Pseudomonas mosselii (Prokaryotes > Bacteria > other Gammaproteobacteria > Pseudomonas)
Genes are placed on KEGG's reference pathway by orthology. The organism may not use every step.
Only part of this genome's gene assignments is listed here. (part 1 of 6)

## Reaction sequence 1 (genes listed for only part of it)
(1) Palmitoyl-CoA <=> trans-Hexadec-2-enoyl-CoA. Palmitoyl-CoA + FAD <=> trans-Hexadec-2-enoyl-CoA + FADH2 (R01279, EC 1.3.8.7, 1.3.99.-). Catalysed by acyl-CoA dehydrogenase: CLJ08_20715, CLJ08_23195; acyl-CoA dehydrogenase: fadE (CLJ08_05005).
(2) trans-Hexadec-2-enoyl-CoA <=> (S)-3-Hydroxyhexadecanoyl-CoA. (S)-3-Hydroxyhexadecanoyl-CoA <=> trans-Hexadec-2-enoyl-CoA + H2O (R04738, EC 4.2.1.17). Catalysed by enoyl-CoA hydratase: CLJ08_03955, CLJ08_25480; 3-hydroxyacyl-CoA dehydrogenase / enoyl-CoA hydratase / 3-hydroxybutyryl-CoA epimerase / enoyl-CoA isomerase: fadB (CLJ08_21640).
(3) (S)-3-Hydroxyhexadecanoyl-CoA <=> 3-Oxopalmitoyl-CoA. (S)-3-Hydroxyhexadecanoyl-CoA + NAD+ <=> 3-Oxopalmitoyl-CoA + NADH + H+ (R04737, EC 1.1.1.35). Catalysed by 3-hydroxyacyl-CoA dehydrogenase / enoyl-CoA hydratase / 3-hydroxybutyryl-CoA epimerase / enoyl-CoA isomerase: fadB.
(4) 3-Oxopalmitoyl-CoA <=> Tetradecanoyl-CoA + Acetyl-CoA. Tetradecanoyl-CoA + Acetyl-CoA <=> CoA + 3-Oxopalmitoyl-CoA (R03991, EC 2.3.1.16). Catalysed by acetyl-CoA acyltransferase: fadA (CLJ08_21645).
(5) Tetradecanoyl-CoA <=> trans-Tetradec-2-enoyl-CoA. Tetradecanoyl-CoA + FAD <=> trans-Tetradec-2-enoyl-CoA + FADH2 (R03990, EC 1.3.8.7, 1.3.99.-). Catalysed by acyl-CoA dehydrogenase: CLJ08_20715, CLJ08_23195; acyl-CoA dehydrogenase: fadE.
(6) trans-Tetradec-2-enoyl-CoA <=> (S)-3-Hydroxytetradecanoyl-CoA. (S)-3-Hydroxytetradecanoyl-CoA <=> trans-Tetradec-2-enoyl-CoA + H2O (R04740, EC 4.2.1.17). Catalysed by enoyl-CoA hydratase: CLJ08_03955, CLJ08_25480; 3-hydroxyacyl-CoA dehydrogenase / enoyl-CoA hydratase / 3-hydroxybutyryl-CoA epimerase / enoyl-CoA isomerase: fadB.
(7) (S)-3-Hydroxytetradecanoyl-CoA <=> 3-Oxotetradecanoyl-CoA. (S)-3-Hydroxytetradecanoyl-CoA + NAD+ <=> 3-Oxotetradecanoyl-CoA + NADH (R04739, EC 1.1.1.35). Catalysed by 3-hydroxyacyl-CoA dehydrogenase / enoyl-CoA hydratase / 3-hydroxybutyryl-CoA epimerase / enoyl-CoA isomerase: fadB.
(8) 3-Oxotetradecanoyl-CoA <=> Lauroyl-CoA + Acetyl-CoA. Lauroyl-CoA + Acetyl-CoA <=> CoA + 3-Oxotetradecanoyl-CoA (R03858, EC 2.3.1.16). Catalysed by acetyl-CoA acyltransferase: fadA.
(9) Lauroyl-CoA <=> 2-trans-Dodecenoyl-CoA. Lauroyl-CoA + FAD <=> 2-trans-Dodecenoyl-CoA + FADH2 (R03857, EC 1.3.8.7, 1.3.99.-). Catalysed by acyl-CoA dehydrogenase: CLJ08_20715, CLJ08_23195; acyl-CoA dehydrogenase: fadE.
(10) 2-trans-Dodecenoyl-CoA <=> (S)-3-Hydroxydodecanoyl-CoA. (S)-3-Hydroxydodecanoyl-CoA <=> 2-trans-Dodecenoyl-CoA + H2O (R04170, EC 4.2.1.17). Catalysed by enoyl-CoA hydratase: CLJ08_03955, CLJ08_25480; 3-hydroxyacyl-CoA dehydrogenase / enoyl-CoA hydratase / 3-hydroxybutyryl-CoA epimerase / enoyl-CoA isomerase: fadB.
(11) (S)-3-Hydroxydodecanoyl-CoA <=> 3-Oxododecanoyl-CoA. (S)-3-Hydroxydodecanoyl-CoA + NAD+ <=> 3-Oxododecanoyl-CoA + NADH + H+ (R04741, EC 1.1.1.35). Catalysed by 3-hydroxyacyl-CoA dehydrogenase / enoyl-CoA hydratase / 3-hydroxybutyryl-CoA epimerase / enoyl-CoA isomerase: fadB.
(12) 3-Oxododecanoyl-CoA <=> Decanoyl-CoA + Acetyl-CoA. Decanoyl-CoA + Acetyl-CoA <=> CoA + 3-Oxododecanoyl-CoA (R04742, EC 2.3.1.16). Catalysed by acetyl-CoA acyltransferase: fadA.
(13) Decanoyl-CoA <=> trans-Dec-2-enoyl-CoA. Decanoyl-CoA + FAD <=> trans-Dec-2-enoyl-CoA + FADH2 (R04754, EC 1.3.8.7, 1.3.99.-). Catalysed by acyl-CoA dehydrogenase: CLJ08_20715, CLJ08_23195; acyl-CoA dehydrogenase: fadE.
(14) trans-Dec-2-enoyl-CoA <=> (S)-Hydroxydecanoyl-CoA. (S)-Hydroxydecanoyl-CoA <=> trans-Dec-2-enoyl-CoA + H2O (R04744, EC 4.2.1.17). Catalysed by enoyl-CoA hydratase: CLJ08_03955, CLJ08_25480; 3-hydroxyacyl-CoA dehydrogenase / enoyl-CoA hydratase / 3-hydroxybutyryl-CoA epimerase / enoyl-CoA isomerase: fadB.
(15) (S)-Hydroxydecanoyl-CoA <=> 3-Oxodecanoyl-CoA. Reaction R04743.
(16) 3-Oxodecanoyl-CoA <=> Octanoyl-CoA + Acetyl-CoA. Octanoyl-CoA + Acetyl-CoA <=> CoA + 3-Oxodecanoyl-CoA (R03778, EC 2.3.1.16). Catalysed by acetyl-CoA acyltransferase: fadA.
(17) Octanoyl-CoA <=> trans-Oct-2-enoyl-CoA. Octanoyl-CoA + FAD <=> trans-Oct-2-enoyl-CoA + FADH2 (R03777, EC 1.3.8.7, 1.3.99.-). Catalysed by acyl-CoA dehydrogenase: CLJ08_20715, CLJ08_23195; acyl-CoA dehydrogenase: fadE.
(18) trans-Oct-2-enoyl-CoA <=> (S)-3-Hydroxyoctanoyl-CoA. (S)-3-Hydroxyoctanoyl-CoA <=> trans-Oct-2-enoyl-CoA + H2O (R04746, EC 4.2.1.17). Catalysed by enoyl-CoA hydratase: CLJ08_03955, CLJ08_25480; 3-hydroxyacyl-CoA dehydrogenase / enoyl-CoA hydratase / 3-hydroxybutyryl-CoA epimerase / enoyl-CoA isomerase: fadB.
(19) (S)-3-Hydroxyoctanoyl-CoA <=> 3-Oxooctanoyl-CoA. (S)-3-Hydroxyoctanoyl-CoA + NAD+ <=> 3-Oxooctanoyl-CoA + NADH + H+ (R04745, EC 1.1.1.35). Catalysed by 3-hydroxyacyl-CoA dehydrogenase / enoyl-CoA hydratase / 3-hydroxybutyryl-CoA epimerase / enoyl-CoA isomerase: fadB.
(20) 3-Oxooctanoyl-CoA <=> Hexanoyl-CoA + Acetyl-CoA. Hexanoyl-CoA + Acetyl-CoA <=> CoA + 3-Oxooctanoyl-CoA (R04747, EC 2.3.1.16). Catalysed by acetyl-CoA acyltransferase: fadA.
(21) Hexanoyl-CoA <=> trans-Hex-2-enoyl-CoA. Hexanoyl-CoA + FAD <=> trans-Hex-2-enoyl-CoA + FADH2 (R04751, EC 1.3.8.1, 1.3.8.7, 1.3.99.-). Catalysed by butyryl-CoA dehydrogenase: CLJ08_03960; acyl-CoA dehydrogenase: CLJ08_20715, CLJ08_23195; acyl-CoA dehydrogenase: fadE.
(22) trans-Hex-2-enoyl-CoA <=> (S)-Hydroxyhexanoyl-CoA. (S)-Hydroxyhexanoyl-CoA <=> trans-Hex-2-enoyl-CoA + H2O (R04749, EC 4.2.1.17). Catalysed by enoyl-CoA hydratase: CLJ08_03955, CLJ08_25480; 3-hydroxyacyl-CoA dehydrogenase / enoyl-CoA hydratase / 3-hydroxybutyryl-CoA epimerase / enoyl-CoA isomerase: fadB.
(23) (S)-Hydroxyhexanoyl-CoA <=> 3-Oxohexanoyl-CoA. (S)-Hydroxyhexanoyl-CoA + NAD+ <=> 3-Oxohexanoyl-CoA + NADH + H+ (R04748, EC 1.1.1.35). Catalysed by 3-hydroxyacyl-CoA dehydrogenase / enoyl-CoA hydratase / 3-hydroxybutyryl-CoA epimerase / enoyl-CoA isomerase: fadB.
(24) 3-Oxohexanoyl-CoA <=> Butanoyl-CoA + Acetyl-CoA. Acetyl-CoA + Butanoyl-CoA <=> CoA + 3-Oxohexanoyl-CoA (R01177, EC 2.3.1.16, 2.3.1.9). Catalysed by acetyl-CoA C-acetyltransferase: CLJ08_03965, CLJ08_16655, CLJ08_17060, CLJ08_23825, CLJ08_24320; acetyl-CoA acyltransferase: fadA.
(25) Butanoyl-CoA <=> Crotonoyl-CoA. Butanoyl-CoA + FAD <=> FADH2 + Crotonoyl-CoA (R01175, EC 1.3.8.1, 1.3.8.7, 1.3.99.-). Catalysed by butyryl-CoA dehydrogenase: CLJ08_03960; acyl-CoA dehydrogenase: CLJ08_20715, CLJ08_23195; acyl-CoA dehydrogenase: fadE.
(26) Crotonoyl-CoA <=> (S)-3-Hydroxybutanoyl-CoA. (S)-3-Hydroxybutanoyl-CoA <=> Crotonoyl-CoA + H2O (R03026, EC 4.2.1.17). Catalysed by enoyl-CoA hydratase: CLJ08_03955, CLJ08_25480; 3-hydroxyacyl-CoA dehydrogenase / enoyl-CoA hydratase / 3-hydroxybutyryl-CoA epimerase / enoyl-CoA isomerase: fadB.
(27) (S)-3-Hydroxybutanoyl-CoA <=> Acetoacetyl-CoA. (S)-3-Hydroxybutanoyl-CoA + NAD+ <=> Acetoacetyl-CoA + NADH + H+ (R01975, EC 1.1.1.35). Catalysed by 3-hydroxyacyl-CoA dehydrogenase / enoyl-CoA hydratase / 3-hydroxybutyryl-CoA epimerase / enoyl-CoA isomerase: fadB.
(28) Acetoacetyl-CoA <=> Acetyl-CoA. 2 Acetyl-CoA <=> CoA + Acetoacetyl-CoA (R00238, EC 2.3.1.16, 2.3.1.9). Catalysed by acetyl-CoA C-acetyltransferase: CLJ08_03965, CLJ08_16655, CLJ08_17060, CLJ08_23825, CLJ08_24320; acetyl-CoA acyltransferase: fadA.

## Reaction sequence 2 (genes listed for only part of it)
(1) Acetyl-[acyl-carrier protein] + Malonyl-[acyl-carrier protein] <=> Acetoacetyl-[acp]. Acetyl-[acyl-carrier protein] + Malonyl-[acyl-carrier protein] <=> Acetoacetyl-[acp] + CO2 + Acyl-carrier protein (R04355, EC 2.3.1.179). Catalysed by 3-oxoacyl-[acyl-carrier-protein] synthase II: fabF (CLJ08_04870).
(2) Acetoacetyl-[acp] <=> (3R)-3-Hydroxybutanoyl-[acyl-carrier protein]. Reaction R04533.
(3) (3R)-3-Hydroxybutanoyl-[acyl-carrier protein] <=> But-2-enoyl-[acyl-carrier protein]. (3R)-3-Hydroxybutanoyl-[acyl-carrier protein] <=> But-2-enoyl-[acyl-carrier protein] + H2O (R04428, EC 4.2.1.59). Catalysed by 3-hydroxyacyl-[acyl-carrier protein] dehydratase / trans-2-decenoyl-[acyl-carrier protein] isomerase: CLJ08_04305; 3-hydroxyacyl-[acyl-carrier-protein] dehydratase: fabZ (CLJ08_18755).
(4) But-2-enoyl-[acyl-carrier protein] <=> Butyryl-[acp]. Reaction R04429 or R04430.
(5) Butyryl-[acp] + Malonyl-[acyl-carrier protein] <=> 3-Oxohexanoyl-[acp]. Butyryl-[acp] + Malonyl-[acyl-carrier protein] <=> 3-Oxohexanoyl-[acp] + CO2 + Acyl-carrier protein (R04952, EC 2.3.1.179). Catalysed by 3-oxoacyl-[acyl-carrier-protein] synthase II: fabF.
(6) 3-Oxohexanoyl-[acp] <=> (3R)-3-Hydroxyhexanoyl-[acyl-carrier protein]. Reaction R04953.
(7) (3R)-3-Hydroxyhexanoyl-[acyl-carrier protein] <=> trans-Hex-2-enoyl-[acp]. (3R)-3-Hydroxyhexanoyl-[acyl-carrier protein] <=> trans-Hex-2-enoyl-[acp] + H2O (R04954, EC 4.2.1.59). Catalysed by 3-hydroxyacyl-[acyl-carrier protein] dehydratase / trans-2-decenoyl-[acyl-carrier protein] isomerase: CLJ08_04305; 3-hydroxyacyl-[acyl-carrier-protein] dehydratase: fabZ.
(8) trans-Hex-2-enoyl-[acp] <=> Hexanoyl-[acp]. Reaction R04955 or R04956.
(9) Hexanoyl-[acp] + Malonyl-[acyl-carrier protein] <=> 3-Oxooctanoyl-[acp]. Hexanoyl-[acp] + Malonyl-[acyl-carrier protein] <=> 3-Oxooctanoyl-[acp] + CO2 + Acyl-carrier protein (R04957, EC 2.3.1.179). Catalysed by 3-oxoacyl-[acyl-carrier-protein] synthase II: fabF.
(10) 3-Oxooctanoyl-[acp] <=> (3R)-3-Hydroxyoctanoyl-[acyl-carrier protein]. Reaction R04536.
(11) (3R)-3-Hydroxyoctanoyl-[acyl-carrier protein] <=> trans-Oct-2-enoyl-[acp]. (3R)-3-Hydroxyoctanoyl-[acyl-carrier protein] <=> trans-Oct-2-enoyl-[acp] + H2O (R04537, EC 4.2.1.59). Catalysed by 3-hydroxyacyl-[acyl-carrier protein] dehydratase / trans-2-decenoyl-[acyl-carrier protein] isomerase: CLJ08_04305; 3-hydroxyacyl-[acyl-carrier-protein] dehydratase: fabZ.
(12) trans-Oct-2-enoyl-[acp] <=> Octanoyl-[acp]. Reaction R04958 or R04959.
(13) Octanoyl-[acp] + Malonyl-[acyl-carrier protein] <=> 3-Oxodecanoyl-[acp]. Octanoyl-[acp] + Malonyl-[acyl-carrier protein] <=> 3-Oxodecanoyl-[acp] + CO2 + Acyl-carrier protein (R04960, EC 2.3.1.179). Catalysed by 3-oxoacyl-[acyl-carrier-protein] synthase II: fabF.
(14) 3-Oxodecanoyl-[acp] <=> (3R)-3-Hydroxydecanoyl-[acyl-carrier protein]. Reaction R04534.
(15) (3R)-3-Hydroxydecanoyl-[acyl-carrier protein] <=> trans-Dec-2-enoyl-[acp]. (3R)-3-Hydroxydecanoyl-[acyl-carrier protein] <=> trans-Dec-2-enoyl-[acp] + H2O (R04535, EC 4.2.1.59). Catalysed by 3-hydroxyacyl-[acyl-carrier protein] dehydratase / trans-2-decenoyl-[acyl-carrier protein] isomerase: CLJ08_04305; 3-hydroxyacyl-[acyl-carrier-protein] dehydratase: fabZ.
(16) trans-Dec-2-enoyl-[acp] <=> Decanoyl-[acp]. Reaction R04961 or R04962.
(17) Decanoyl-[acp] + Malonyl-[acyl-carrier protein] <=> 3-Oxododecanoyl-[acp]. Decanoyl-[acp] + Malonyl-[acyl-carrier protein] <=> 3-Oxododecanoyl-[acp] + CO2 + Acyl-carrier protein (R04963, EC 2.3.1.179). Catalysed by 3-oxoacyl-[acyl-carrier-protein] synthase II: fabF.
(18) 3-Oxododecanoyl-[acp] <=> (3R)-3-Hydroxydodecanoyl-[acyl-carrier protein]. Reaction R04964.
(19) (3R)-3-Hydroxydodecanoyl-[acyl-carrier protein] <=> trans-Dodec-2-enoyl-[acp]. (3R)-3-Hydroxydodecanoyl-[acyl-carrier protein] <=> trans-Dodec-2-enoyl-[acp] + H2O (R04965, EC 4.2.1.59). Catalysed by 3-hydroxyacyl-[acyl-carrier protein] dehydratase / trans-2-decenoyl-[acyl-carrier protein] isomerase: CLJ08_04305; 3-hydroxyacyl-[acyl-carrier-protein] dehydratase: fabZ.
(20) trans-Dodec-2-enoyl-[acp] <=> Dodecanoyl-[acyl-carrier protein]. Reaction R04724 or R04725.
(21) Dodecanoyl-[acyl-carrier protein] + Malonyl-[acyl-carrier protein] <=> 3-Oxotetradecanoyl-[acp]. Dodecanoyl-[acyl-carrier protein] + Malonyl-[acyl-carrier protein] <=> 3-Oxotetradecanoyl-[acp] + CO2 + Acyl-carrier protein (R04726, EC 2.3.1.179). Catalysed by 3-oxoacyl-[acyl-carrier-protein] synthase II: fabF.
(22) 3-Oxotetradecanoyl-[acp] <=> (3R)-3-Hydroxytetradecanoyl-[acyl-carrier protein]. Reaction R04566.
(23) (3R)-3-Hydroxytetradecanoyl-[acyl-carrier protein] <=> trans-Tetradec-2-enoyl-[acp]. (3R)-3-Hydroxytetradecanoyl-[acyl-carrier protein] <=> trans-Tetradec-2-enoyl-[acp] + H2O (R04568, EC 4.2.1.59). Catalysed by 3-hydroxyacyl-[acyl-carrier protein] dehydratase / trans-2-decenoyl-[acyl-carrier protein] isomerase: CLJ08_04305; 3-hydroxyacyl-[acyl-carrier-protein] dehydratase: fabZ.
(24) trans-Tetradec-2-enoyl-[acp] <=> Tetradecanoyl-[acp]. Reaction R04966 or R04967.
(25) Tetradecanoyl-[acp] + Malonyl-[acyl-carrier protein] <=> 3-Oxohexadecanoyl-[acp]. Tetradecanoyl-[acp] + Malonyl-[acyl-carrier protein] <=> 3-Oxohexadecanoyl-[acp] + CO2 + Acyl-carrier protein (R04968, EC 2.3.1.179). Catalysed by 3-oxoacyl-[acyl-carrier-protein] synthase II: fabF.
(26) 3-Oxohexadecanoyl-[acp] <=> (3R)-3-Hydroxypalmitoyl-[acyl-carrier protein]. Reaction R04543.
(27) (3R)-3-Hydroxypalmitoyl-[acyl-carrier protein] <=> trans-Hexadec-2-enoyl-[acp]. (3R)-3-Hydroxypalmitoyl-[acyl-carrier protein] <=> trans-Hexadec-2-enoyl-[acp] + H2O (R04544, EC 4.2.1.59). Catalysed by 3-hydroxyacyl-[acyl-carrier protein] dehydratase / trans-2-decenoyl-[acyl-carrier protein] isomerase: CLJ08_04305; 3-hydroxyacyl-[acyl-carrier-protein] dehydratase: fabZ.
(28) trans-Hexadec-2-enoyl-[acp] <=> Hexadecanoyl-[acp]. Reaction R04969 or R04970.

## Reaction sequence 3
(1) Cob(II)yrinate a,c diamide <=> Adenosyl cobyrinate a,c diamide. 2 ATP + 2 Cob(II)yrinate a,c diamide + [Reduced NADPH---hemoprotein reductase] <=> 2 Triphosphate + 2 Adenosyl cobyrinate a,c diamide + [Oxidized NADPH---hemoprotein reductase] (R12184, EC 2.5.1.17). Catalysed by cob(I)alamin adenosyltransferase: CLJ08_17810; cob(I)alamin adenosyltransferase: cobO (CLJ08_06235).
(2) Adenosyl cobyrinate a,c diamide <=> Adenosyl cobyrinate hexaamide. Adenosyl cobyrinate a,c diamide + 4 L-Glutamine + 4 ATP + 4 H2O <=> Adenosyl cobyrinate hexaamide + 4 L-Glutamate + 4 Orthophosphate + 4 ADP (R05225, EC 6.3.5.10). Catalysed by adenosylcobyric acid synthase: CLJ08_06210.
(3) Adenosyl cobyrinate hexaamide <=> Adenosyl cobinamide. ATP + Adenosyl cobyrinate hexaamide + (R)-1-Aminopropan-2-ol <=> ADP + Orthophosphate + Adenosyl cobinamide (R07302, EC 6.3.1.10). Catalysed by cobalamin biosynthesis protein CobC: CLJ08_06215; adenosylcobinamide-phosphate synthase: CLJ08_06220.
(4) Adenosyl cobinamide <=> Adenosyl cobinamide phosphate. Adenosyl cobinamide + ATP <=> Adenosyl cobinamide phosphate + ADP (R05221, EC 2.7.1.156). Catalysed by adenosylcobinamide kinase / adenosylcobinamide-phosphate guanylyltransferase: CLJ08_06205. Alternatively: Adenosyl cobinamide + GTP <=> Adenosyl cobinamide phosphate + GDP (R06558, EC 2.7.1.156). Catalysed by adenosylcobinamide kinase / adenosylcobinamide-phosphate guanylyltransferase: CLJ08_06205.
  Alternative to steps 3-4: Adenosyl cobyrinate hexaamide <=> Adenosyl cobinamide phosphate. Adenosyl cobyrinate hexaamide + D-1-Aminopropan-2-ol O-phosphate + ATP <=> Adenosyl cobinamide phosphate + ADP + Orthophosphate (R06529, EC 6.3.1.10). Catalysed by cobalamin biosynthesis protein CobC: CLJ08_06215; adenosylcobinamide-phosphate synthase: CLJ08_06220.
(5) Adenosyl cobinamide phosphate <=> Adenosine-GDP-cobinamide. Adenosyl cobinamide phosphate + GTP <=> Adenosine-GDP-cobinamide + Diphosphate (R05222, EC 2.7.7.62). Catalysed by adenosylcobinamide kinase / adenosylcobinamide-phosphate guanylyltransferase: CLJ08_06205.
(6) New starting compound: Dimethylbenzimidazole <=> N1-(5-Phospho-alpha-D-ribosyl)-5,6-dimethylbenzimidazole. Nicotinate D-ribonucleotide + Dimethylbenzimidazole <=> Nicotinate + N1-(5-Phospho-alpha-D-ribosyl)-5,6-dimethylbenzimidazole + H+ (R04148, EC 2.4.2.21). Catalysed by nicotinate-nucleotide--dimethylbenzimidazole phosphoribosyltransferase: cobT (CLJ08_06200).
(7) N1-(5-Phospho-alpha-D-ribosyl)-5,6-dimethylbenzimidazole <=> alpha-Ribazole. N1-(5-Phospho-alpha-D-ribosyl)-5,6-dimethylbenzimidazole + H2O <=> alpha-Ribazole + Orthophosphate (R04594, EC 3.1.3.73). Catalysed by alpha-ribazole phosphatase: CLJ08_06195.
(8) Adenosine-GDP-cobinamide + alpha-Ribazole <=> Cobamide coenzyme. Cobamide coenzyme + GMP <=> Adenosine-GDP-cobinamide + alpha-Ribazole (R05223, EC 2.7.8.26). Catalysed by adenosylcobinamide-GDP ribazoletransferase: CLJ08_06190.

## Reaction sequence 4
(1) ADP <=> dADP. dADP + Thioredoxin disulfide + H2O <=> Thioredoxin + ADP (R02017, EC 1.17.4.1). Catalysed by ribonucleoside-diphosphate reductase alpha chain: CLJ08_06430; ribonucleoside-diphosphate reductase beta chain: CLJ08_06435.
(2) dADP <=> dATP. ATP + dADP <=> ADP + dATP (R01137, EC 2.7.4.6). Catalysed by nucleoside-diphosphate kinase: CLJ08_08265.
(3) New starting compound: GDP <=> dGDP. dGDP + Thioredoxin disulfide + H2O <=> GDP + Thioredoxin (R02019, EC 1.17.4.1). Catalysed by ribonucleoside-diphosphate reductase alpha chain: CLJ08_06430; ribonucleoside-diphosphate reductase beta chain: CLJ08_06435.
(4) dGDP <=> dGTP. ATP + dGDP <=> ADP + dGTP (R01857, EC 2.7.4.6). Catalysed by nucleoside-diphosphate kinase: CLJ08_08265.
(5) New starting compound: CDP <=> dCDP. dCDP + Thioredoxin disulfide + H2O <=> Thioredoxin + CDP (R02024, EC 1.17.4.1). Catalysed by ribonucleoside-diphosphate reductase alpha chain: CLJ08_06430; ribonucleoside-diphosphate reductase beta chain: CLJ08_06435.
(6) dCDP <=> dCTP. ATP + dCDP <=> ADP + dCTP (R02326, EC 2.7.4.6). Catalysed by nucleoside-diphosphate kinase: CLJ08_08265.
(7) New starting compound: UDP <=> dUDP. dUDP + Thioredoxin disulfide + H2O <=> Thioredoxin + UDP (R02018, EC 1.17.4.1). Catalysed by ribonucleoside-diphosphate reductase alpha chain: CLJ08_06430; ribonucleoside-diphosphate reductase beta chain: CLJ08_06435.
(8) dUDP <=> dUTP. ATP + dUDP <=> ADP + dUTP (R02331, EC 2.7.4.6). Catalysed by nucleoside-diphosphate kinase: CLJ08_08265.

## Reaction sequence 5
(1) GTP <=> Formamidopyrimidine nucleoside triphosphate. GTP + H2O <=> Formamidopyrimidine nucleoside triphosphate (R00428, EC 3.5.4.16). Catalysed by GTP cyclohydrolase IA: folE (CLJ08_05355), folE (CLJ08_05725), folE (CLJ08_21985); GTP cyclohydrolase IB: CLJ08_13100.
(2) Formamidopyrimidine nucleoside triphosphate <=> 2,5-Diaminopyrimidine nucleoside triphosphate. Formamidopyrimidine nucleoside triphosphate + H2O <=> 2,5-Diaminopyrimidine nucleoside triphosphate + Formate (R05046, EC 3.5.4.16). Catalysed by GTP cyclohydrolase IA: folE; GTP cyclohydrolase IB: CLJ08_13100.
(3) 2,5-Diaminopyrimidine nucleoside triphosphate <=> 2,5-Diamino-6-(5'-triphosphoryl-3',4'-trihydroxy-2'-oxopentyl)-amino-4-oxopyrimidine (R05048, EC 3.5.4.16). Catalysed by GTP cyclohydrolase IA: folE; GTP cyclohydrolase IB: CLJ08_13100.
(4) 2,5-Diamino-6-(5'-triphosphoryl-3',4'-trihydroxy-2'-oxopentyl)-amino-4-oxopyrimidine <=> 7,8-Dihydroneopterin 3'-triphosphate. 7,8-Dihydroneopterin 3'-triphosphate + H2O <=> 2,5-Diamino-6-(5'-triphosphoryl-3',4'-trihydroxy-2'-oxopentyl)-amino-4-oxopyrimidine (R04639, EC 3.5.4.16). Catalysed by GTP cyclohydrolase IA: folE; GTP cyclohydrolase IB: CLJ08_13100.
(5) 7,8-Dihydroneopterin 3'-triphosphate <=> 6-Carboxy-5,6,7,8-tetrahydropterin. 7,8-Dihydroneopterin 3'-triphosphate + H2O <=> 6-Carboxy-5,6,7,8-tetrahydropterin + Acetaldehyde + Triphosphate (R09959, EC 4.1.2.50). Catalysed by 6-pyruvoyltetrahydropterin/6-carboxytetrahydropterin synthase: queD (CLJ08_22575).
(6) 6-Carboxy-5,6,7,8-tetrahydropterin <=> 7-Carboxy-7-carbaguanine. 6-Carboxy-5,6,7,8-tetrahydropterin <=> 7-Carboxy-7-carbaguanine + Ammonia (R10002, EC 4.3.99.3). Catalysed by 7-carboxy-7-deazaguanine synthase: CLJ08_19195.
(7) 7-Carboxy-7-carbaguanine <=> 7-Cyano-7-carbaguanine. 2 ATP + Ammonia + 7-Carboxy-7-carbaguanine <=> 2 AMP + 2 Diphosphate + 7-Cyano-7-carbaguanine (R09978, EC 6.3.4.20). Catalysed by 7-cyano-7-deazaguanine synthase: queC (CLJ08_19200).
(8) 7-Cyano-7-carbaguanine <=> 7-Aminomethyl-7-carbaguanine. 7-Aminomethyl-7-carbaguanine + 2 NADP+ <=> 7-Cyano-7-carbaguanine + 2 NADPH + 2 H+ (R07605, EC 1.7.1.13). Catalysed by 7-cyano-7-deazaguanine reductase: CLJ08_21760.

## Reaction sequence 6 (genes listed for only part of it)
(1) Oxaloacetate + Propanoyl-CoA <=> 2-Methylcitrate. 2-Methylcitrate + CoA <=> Propanoyl-CoA + Oxaloacetate + H2O (R00931, EC 2.3.3.5). Catalysed by 2-methylcitrate synthase: CLJ08_22545.
(2) 2-Methylcitrate <=> 2-Methyl-trans-aconitate. 2-Methylcitrate <=> 2-Methyl-trans-aconitate + H2O (R11263, EC 4.2.1.117). Catalysed by 2-methylcitrate dehydratase (2-methyl-trans-aconitate forming): acnD (CLJ08_22550).
(3) 2-Methyl-trans-aconitate <=> (Z)-But-2-ene-1,2,3-tricarboxylate (R11264, EC 5.3.3.-). Catalysed by 2-methylaconitate isomerase: prpF (CLJ08_22555).
  Alternative to steps 2-3: 2-Methylcitrate <=> (Z)-But-2-ene-1,2,3-tricarboxylate. 2-Methylcitrate <=> (Z)-But-2-ene-1,2,3-tricarboxylate + H2O (R04424, EC 4.2.1.79). Catalysed by 2-methylcitrate dehydratase: prpD (CLJ08_22560).
(4) (Z)-But-2-ene-1,2,3-tricarboxylate <=> (2S,3R)-3-Hydroxybutane-1,2,3-tricarboxylate. (2S,3R)-3-Hydroxybutane-1,2,3-tricarboxylate <=> (Z)-But-2-ene-1,2,3-tricarboxylate + H2O (R04425, EC 4.2.1.99). Catalysed by aconitate hydratase 2 / 2-methylisocitrate dehydratase: acnB (CLJ08_22565); aconitate hydratase A / 2-methylisocitrate dehydratase: acnA (CLJ08_21525).
(5) (2S,3R)-3-Hydroxybutane-1,2,3-tricarboxylate <=> Succinate. Reaction R00409.
(6) Succinate <=> Fumarate. Quinone + Succinate <=> Hydroquinone + Fumarate (R02164, EC 1.3.5.1). Catalysed by succinate dehydrogenase iron-sulfur subunit: sdhB (CLJ08_04390); succinate dehydrogenase cytochrome b subunit: sdhC (CLJ08_04405); succinate dehydrogenase membrane anchor subunit: sdhD (CLJ08_04400).
(7) Fumarate <=> (S)-Malate. Reaction R01082.
(8) (S)-Malate <=> Oxaloacetate. (S)-Malate + NAD+ <=> Oxaloacetate + NADH + H+ (R00342, EC 1.1.1.37). Catalysed by malate dehydrogenase: CLJ08_01775. Alternatively: (S)-Malate + Quinone <=> Oxaloacetate + Hydroquinone (R00361, EC 1.1.5.4). Catalysed by malate dehydrogenase (quinone): mqo (CLJ08_08685), mqo (CLJ08_19345), mqo (CLJ08_21555), mqo (CLJ08_23655).

## Reaction sequence 7 (genes listed for only part of it)
(1) 5-Phospho-alpha-D-ribose 1-diphosphate + L-Glutamine <=> 5-Phosphoribosylamine. 5-Phosphoribosylamine + Diphosphate + L-Glutamate <=> L-Glutamine + 5-Phospho-alpha-D-ribose 1-diphosphate + H2O (R01072, EC 2.4.2.14). Catalysed by amidophosphoribosyltransferase: CLJ08_04500.
(2) 5-Phosphoribosylamine <=> 5'-Phosphoribosylglycinamide. ATP + 5-Phosphoribosylamine + Glycine <=> ADP + Orthophosphate + 5'-Phosphoribosylglycinamide (R04144, EC 6.3.4.13). Catalysed by phosphoribosylamine---glycine ligase: CLJ08_09680.
(3) 5'-Phosphoribosylglycinamide <=> 5'-Phosphoribosyl-N-formylglycinamide. 10-Formyltetrahydrofolate + 5'-Phosphoribosylglycinamide <=> Tetrahydrofolate + 5'-Phosphoribosyl-N-formylglycinamide (R04325, EC 2.1.2.2). Catalysed by phosphoribosylglycinamide formyltransferase 1: CLJ08_06280. Alternatively: Formate + ATP + 5'-Phosphoribosylglycinamide <=> ADP + Orthophosphate + 5'-Phosphoribosyl-N-formylglycinamide (R06974, EC 6.3.1.21). Catalysed by phosphoribosylglycinamide formyltransferase 2: purT (CLJ08_18400).
(4) 5'-Phosphoribosyl-N-formylglycinamide <=> 2-(Formamido)-N1-(5'-phosphoribosyl)acetamidine. Reaction R04463.
(5) 2-(Formamido)-N1-(5'-phosphoribosyl)acetamidine <=> Aminoimidazole ribotide. Reaction R04208.
(6) Aminoimidazole ribotide <=> 5-Carboxyamino-1-(5-phospho-D-ribosyl)imidazole. Reaction R07404.
(7) 5-Carboxyamino-1-(5-phospho-D-ribosyl)imidazole <=> 1-(5-Phospho-D-ribosyl)-5-amino-4-imidazolecarboxylate (R07405, EC 5.4.99.18). Catalysed by 5-(carboxyamino)imidazole ribonucleotide mutase: purE (CLJ08_13265).
(8) 1-(5-Phospho-D-ribosyl)-5-amino-4-imidazolecarboxylate <=> 1-(5'-Phosphoribosyl)-5-amino-4-(N-succinocarboxamide)-imidazole. Reaction R04591.
(9) 1-(5'-Phosphoribosyl)-5-amino-4-(N-succinocarboxamide)-imidazole <=> 1-(5'-Phosphoribosyl)-5-amino-4-imidazolecarboxamide. Reaction R04559.
(10) 1-(5'-Phosphoribosyl)-5-amino-4-imidazolecarboxamide <=> 1-(5'-Phosphoribosyl)-5-formamido-4-imidazolecarboxamide. 10-Formyltetrahydrofolate + 1-(5'-Phosphoribosyl)-5-amino-4-imidazolecarboxamide <=> Tetrahydrofolate + 1-(5'-Phosphoribosyl)-5-formamido-4-imidazolecarboxamide (R04560, EC 2.1.2.3). Catalysed by phosphoribosylaminoimidazolecarboxamide formyltransferase / IMP cyclohydrolase: purH (CLJ08_09675).
(11) 1-(5'-Phosphoribosyl)-5-formamido-4-imidazolecarboxamide <=> IMP. IMP + H2O <=> 1-(5'-Phosphoribosyl)-5-formamido-4-imidazolecarboxamide (R01127, EC 3.5.4.10). Catalysed by phosphoribosylaminoimidazolecarboxamide formyltransferase / IMP cyclohydrolase: purH.

## Reaction sequence 8 (genes listed for only part of it)
(1) GTP <=> 2,5-Diamino-6-(5-phospho-D-ribosylamino)pyrimidin-4(3H)-one. GTP + 4 H2O <=> Formate + 2,5-Diamino-6-(5-phospho-D-ribosylamino)pyrimidin-4(3H)-one + 2 Orthophosphate (R00425, EC 3.5.4.25). Catalysed by GTP cyclohydrolase II: CLJ08_02170, ribA (CLJ08_15655); 3,4-dihydroxy 2-butanone 4-phosphate synthase / GTP cyclohydrolase II: ribB (CLJ08_15625).
(2) 2,5-Diamino-6-(5-phospho-D-ribosylamino)pyrimidin-4(3H)-one <=> 5-Amino-6-(5'-phosphoribosylamino)uracil. 2,5-Diamino-6-(5-phospho-D-ribosylamino)pyrimidin-4(3H)-one + H2O <=> 5-Amino-6-(5'-phosphoribosylamino)uracil + Ammonia (R03459, EC 3.5.4.26). Catalysed by diaminohydroxyphosphoribosylaminopyrimidine deaminase / 5-amino-6-(5-phosphoribosylamino)uracil reductase: ribD (CLJ08_02155), ribD (CLJ08_15615).
(3) 5-Amino-6-(5'-phosphoribosylamino)uracil <=> 5-Amino-6-(5'-phospho-D-ribitylamino)uracil. 5-Amino-6-(5'-phospho-D-ribitylamino)uracil + NADP+ <=> 5-Amino-6-(5'-phosphoribosylamino)uracil + NADPH + H+ (R03458, EC 1.1.1.193). Catalysed by diaminohydroxyphosphoribosylaminopyrimidine deaminase / 5-amino-6-(5-phosphoribosylamino)uracil reductase: ribD.
(4) 5-Amino-6-(5'-phospho-D-ribitylamino)uracil <=> 5-Amino-6-(1-D-ribitylamino)uracil. Reaction R07280.
(5) New starting compound: D-Ribulose 5-phosphate <=> L-3,4-Dihydroxybutan-2-one 4-phosphate. D-Ribulose 5-phosphate <=> L-3,4-Dihydroxybutan-2-one 4-phosphate + Formate (R07281, EC 4.1.99.12). Catalysed by 3,4-dihydroxy 2-butanone 4-phosphate synthase: ribB (CLJ08_15705); 3,4-dihydroxy 2-butanone 4-phosphate synthase / GTP cyclohydrolase II: ribB.
(6) 5-Amino-6-(1-D-ribitylamino)uracil + L-3,4-Dihydroxybutan-2-one 4-phosphate <=> 6,7-Dimethyl-8-(D-ribityl)lumazine. Reaction R04457.
(7) 6,7-Dimethyl-8-(D-ribityl)lumazine <=> Riboflavin. Reaction R00066.
(8) Riboflavin <=> FMN. ATP + Riboflavin <=> ADP + FMN (R00549, EC 2.7.1.26). Catalysed by riboflavin kinase / FMN adenylyltransferase: CLJ08_16785.
(9) FMN <=> FAD. ATP + FMN <=> Diphosphate + FAD (R00161, EC 2.7.7.2). Catalysed by riboflavin kinase / FMN adenylyltransferase: CLJ08_16785.

The pathway described above: Metabolic pathways - Pseudomonas mosselii
KEGG pathway pmol01100
Class: Pathway map
